Butanoate metabolism in an organism or community that the file does not name
Subsystem of Bacteroides_12 (cgj-tang/MAMBO_MCMC_run), a genome-scale metabolic model of an organism or community that the file does not name. It holds 4 reactions and 9 genes.
The model file names no subsystems; reactions are grouped by the subsystem or pathway that their identifiers have in BiGG, VMH, KEGG or MetaCyc, so a group may be only a fragment of its pathway.

reaction | equation | compartment | EC | gene rule | PMID
rxn00988_c0: Acetoacetate:CoA ligase (AMP-forming) | ATP + CoA + H+ + Acetoacetate → PPi + AMP + Acetoacetyl-CoA | cytosol_0 | 6.2.1.16 | (kb|g.244851.CDS.2941) or (((kb|g.244851.CDS.382) or (kb|g.244851.CDS.3368) or (kb|g.244851.CDS.3147) or (kb|g.244851.CDS.4005) or (kb|g.244851.CDS.2941) or (kb|g.244851.CDS.4178)) and unknown gene) | -
rxn00871_c0: Butanoyl-CoA:orthophosphate butanoyltransferase | Phosphate + H+ + Butyryl-CoA ⇌ CoA + Butanoylphosphate | cytosol_0 | 2.3.1.19 | kb|g.244851.CDS.453 | -
rxn01236_c0: ATP:butyrate 1-phosphotransferase | ATP + H+ + Butyrate ⇌ ADP + Butanoylphosphate | cytosol_0 | 2.7.2.7 | kb|g.244851.CDS.554 | -
rxn02527_c0: rxn02527 | NADH + H+ + Butanal ⇌ NAD + n-Butanol | cytosol_0 | 1.1.1.- | (kb|g.244851.CDS.3290) and unknown gene | -

Genes: kb|g.244851.CDS.2941, kb|g.244851.CDS.382, kb|g.244851.CDS.3368, kb|g.244851.CDS.3147, kb|g.244851.CDS.4005, kb|g.244851.CDS.4178, kb|g.244851.CDS.453, kb|g.244851.CDS.3290, kb|g.244851.CDS.554